One subsystem of Path2Models BMID000000142017, a genome-scale metabolic model of Clostridium kluyveri (strain ATCC 8527 / DSM 555 / NCIMB 10680): 9 reactions and 13 genes.
The model assigns no subsystems; reactions are grouped by the KEGG pathway of their KEGG reaction, so a group may be only a fragment of its pathway. Arrows are two-way because the pipeline did not curate directions.

reaction | equation | compartment | EC | gene rule | PMID
Acetyl-CoA:acetyl-CoA C-acetyltransferase | CoA + acetoacetyl-CoA(4-) <-> 2 acetyl-CoA(4-) | intracellular | 2.3.1.16, 2.3.1.9 | CKL_3696 or CKL_3697 or CKL_3698 | -
3-Indoleacetonitrile aminohydrolase | H(+) + indole-3-acetonitrile + 2 H2O <-> H(+) + NH4(+) + indole-3-acetate | intracellular | 3.5.5.1 | CKL_2025 or MetaCyc_GJF1_2018_MONOMER | -
Indole-3-acetaldehyde:NAD+ oxidoreductase | H2O + indole-3-acetaldehyde + NAD(+) <-> 2 H(+) + NADH(2-) + indole-3-acetate | intracellular | 1.2.1.3 | CKL_2209 or MetaCyc_GJF1_2202_MONOMER | -
Indole-3-acetamide amidohydrolase | H2O + indole-3-acetamide <-> NH4(+) + indole-3-acetate | intracellular | 3.5.1.4 | MetaCyc_GJF1_2617_MONOMER | -
5-Hydroxyindoleacetaldehyde:NAD+ oxidoreductase | 2 H(+) + NADH(2-) + (5-hydroxyindol-3-yl)acetate <-> (5-hydroxyindol-3-yl)acetaldehyde + H2O + NAD(+) | intracellular | 1.2.1.3 | CKL_2209 or MetaCyc_GJF1_2202_MONOMER | -
5-hydroxyindoleacetaldehyde:oxygen oxidoreductase | H(+) + (5-hydroxyindol-3-yl)acetate + hydrogen peroxide <-> (5-hydroxyindol-3-yl)acetaldehyde + H2O + dioxygen | intracellular | 1.2.3.1 | CKL_2209 | -
(S)-3-Hydroxybutanoyl-CoA:NAD+ oxidoreductase | H(+) + NADH(2-) + acetoacetyl-CoA(4-) <-> (S)-3-hydroxybutanoyl-CoA(4-) + NAD(+) | intracellular | 1.1.1.157, 1.1.1.211, 1.1.1.35 | CKL_0458 or CKL_2795 | -
(S)-3-Hydroxybutanoyl-CoA hydro-lyase | H2O + crotonoyl-CoA(4-) <-> (S)-3-hydroxybutanoyl-CoA(4-) | intracellular | 4.2.1.-, 4.2.1.116, 4.2.1.17, 4.2.1.55 | CKL_0454 or CKL_2527 or MetaCyc_GJF1_454_MONOMER | -
R04293 | H2O + quinolinate(2-) <-> cis,cis-2-amino-3-(3-oxoprop-1-enyl)but-2-enedioate | intracellular | - | - | -

Genes: CKL_3696, CKL_3697, CKL_3698, CKL_2209, MetaCyc_GJF1_2202_MONOMER, CKL_2025, MetaCyc_GJF1_2018_MONOMER, CKL_0454, CKL_2527, MetaCyc_GJF1_454_MONOMER, CKL_0458, CKL_2795, MetaCyc_GJF1_2617_MONOMER

Subsystem: Tryptophan metabolism